Transport in an organism or community that the file does not name
Subsystem of 778 (emmaatlls/git_repository_emma), a genome-scale metabolic model of an organism or community that the file does not name. It holds 136 reactions and 184 genes.
The model file names no subsystems; reactions are grouped by the subsystem or pathway that their identifiers have in BiGG, VMH, KEGG or MetaCyc, so a group may be only a fragment of its pathway.

reaction | equation | compartment | EC | gene rule | PMID
2PGLYCt6: 2 Phosphoglycolate transport inout via proton symport | 2-Phosphoglycolate [extracellular space] + H+ [extracellular space] <-> 2-Phosphoglycolate [cytosol] + H+ [cytosol] | several | - | - | -
3AMPt6: 3  AMP transport inout via proton symport | 3 AMP [extracellular space] + H+ [extracellular space] -> 3 AMP [cytosol] + H+ [cytosol] | several | - | - | -
3CMPt6: 3  CMP transport in via proton symport | 3 CMP [extracellular space] + H+ [extracellular space] -> 3 CMP [cytosol] + H+ [cytosol] | several | - | - | -
3UMPt6: 3  UMP transport in via proton symport | 3 UMP [extracellular space] + H+ [extracellular space] -> 3 UMP [cytosol] + H+ [cytosol] | several | - | - | -
ACGApts: N-Acetyl-D-glucosamine transport via PEP:Pyr PTS | N-Acetyl-D-glucosamine [extracellular space] + Phosphoenolpyruvate [cytosol] -> N-Acetyl-D-glucosamine 6-phosphate [cytosol] + Pyruvate [cytosol] | several | - | CMBLPF_03322 or (CMBLPF_03322 and CMBLPF_04255) | -
GALpts: Galactose transport via PTS | D-Galactose [extracellular space] + Phosphoenolpyruvate [cytosol] <-> D-Galactose 6-phosphate [cytosol] + Pyruvate [cytosol] | several | - | CMBLPF_03322 | -
ALAabc: L-alanine transport via ABC system | L-Alanine [extracellular space] + ATP [cytosol] + H2O [cytosol] -> ADP [cytosol] + L-Alanine [cytosol] + H+ [cytosol] + Phosphate [cytosol] | several | - | CMBLPF_04056 or CMBLPF_04351 or CMBLPF_04353 or (CMBLPF_03169 and CMBLPF_06097 and CMBLPF_06139) | -
ARBTpts: Arbutin transport via PEPPyr PTS | Arbutin [extracellular space] + Phosphoenolpyruvate [cytosol] -> Arbutin 6-phosphate [cytosol] + Pyruvate [cytosol] | several | - | CMBLPF_03322 or (CMBLPF_03322 and CMBLPF_04255) | -
ARBabc: L-arabinose transport via ABC system | L-Arabinose [extracellular space] + ATP [cytosol] + H2O [cytosol] -> ADP [cytosol] + L-Arabinose [cytosol] + H+ [cytosol] + Phosphate [cytosol] | several | 3.6.3.17 | CMBLPF_05422 or (CMBLPF_04484 and CMBLPF_04485 and CMBLPF_05761) | -
ARBt2r: L-arabinose transport via proton symport | L-Arabinose [extracellular space] + H+ [extracellular space] -> L-Arabinose [cytosol] + H+ [cytosol] | several | - | CMBLPF_00050 | -
ASCBpts: L-ascorbate transport via PEP:Pyr PTS | L-Ascorbate [extracellular space] + Phosphoenolpyruvate [cytosol] -> L-ascorbate-6-phosphate [cytosol] + Pyruvate [cytosol] | several | - | CMBLPF_03322 | -
ASPabc: L-aspartate transport via ABC system | L-Aspartate [extracellular space] + ATP [cytosol] + H2O [cytosol] -> ADP [cytosol] + L-Aspartate [cytosol] + H+ [cytosol] + Phosphate [cytosol] | several | 3.6.3.21 | CMBLPF_00776 or CMBLPF_04056 or CMBLPF_04351 or CMBLPF_04353 or (CMBLPF_00779 and CMBLPF_04352) | -
BTNt: Biotin ABC transporter | ATP [cytosol] + Biotin [extracellular space] + H2O [cytosol] -> ADP [cytosol] + Biotin [cytosol] + H+ [cytosol] + Phosphate [cytosol] | several | - | CMBLPF_01043 | -
BUTSabc: Butanesulfonate transport via ABC system | ATP [cytosol] + Butanesulfonate [extracellular space] + H2O [cytosol] -> ADP [cytosol] + Butanesulfonate [cytosol] + H+ [cytosol] + Phosphate [cytosol] | several | - | CMBLPF_03142 and CMBLPF_05116 | -
CAt4: Calcium transport inout via proton antiporter | Calcium [cytosol] + H+ [extracellular space] -> Calcium [extracellular space] + H+ [cytosol] | several | - | CMBLPF_00543 | -
CD2abc1: Cadmium transport out via ABC system | ATP [cytosol] + Cadmium [cytosol] + H2O [cytosol] -> ADP [cytosol] + Cadmium [extracellular space] + H+ [cytosol] + Phosphate [cytosol] | several | 3.6.3.3, 3.6.3.46 | CMBLPF_05237 | -
CD2t4: Cadminum transport out via antiport | Cadmium [cytosol] + H+ [extracellular space] + Potassium [extracellular space] -> Cadmium [extracellular space] + H+ [cytosol] + Potassium [cytosol] | several | - | CMBLPF_01198 | -
Kt1: Potassium transport via uniport (facilitated diffusion) | Potassium [extracellular space] <-> Potassium [cytosol] | several | - | CMBLPF_02412 | -
CELLBabc: Cellobiose transport via ATP transporter | ATP [cytosol] + Cellobiose [extracellular space] + H2O [cytosol] -> ADP [cytosol] + Cellobiose [cytosol] + H+ [cytosol] + Phosphate [cytosol] | several | - | (CMBLPF_05432 and CMBLPF_05435) or (CMBLPF_05431 and CMBLPF_05432 and CMBLPF_05433 and CMBLPF_05435) | -
CHLabc: Choline transport via ABC system | ATP [cytosol] + Choline [extracellular space] + H2O [cytosol] -> ADP [cytosol] + Choline [cytosol] + H+ [cytosol] + Phosphate [cytosol] | several | - | CMBLPF_06283 or (CMBLPF_06144 and CMBLPF_06280) or (CMBLPF_06282 and CMBLPF_06284) or (CMBLPF_06283 and CMBLPF_06284) | -
CHOLSabc_1: Choline sulfate transport in via ABC system | ATP [cytosol] + Choline sulfate [extracellular space] + H2O [cytosol] -> ADP [cytosol] + Choline sulfate [cytosol] + H+ [cytosol] + Phosphate [cytosol] | several | - | (CMBLPF_06282 and CMBLPF_06284) or (CMBLPF_06283 and CMBLPF_06284) | -
COabc: Cobalt transport via ABC system | ATP [cytosol] + Co2+ [extracellular space] + H2O [cytosol] -> ADP [cytosol] + Co2+ [cytosol] + H+ [cytosol] + Phosphate [cytosol] | several | - | CMBLPF_01044 or CMBLPF_02699 or CMBLPF_04977 or CMBLPF_05333 | -
CRNabc: L-carnitine transport via ABC system | ATP [cytosol] + L-Carnitine [extracellular space] + H2O [cytosol] -> ADP [cytosol] + L-Carnitine [cytosol] + H+ [cytosol] + Phosphate [cytosol] | several | - | (CMBLPF_06282 and CMBLPF_06284) or (CMBLPF_06283 and CMBLPF_06284) | -
CRO4t3: Chromate transport out via proton antiport | Chromate [cytosol] + H+ [extracellular space] -> Chromate [extracellular space] + H+ [cytosol] | several | - | CMBLPF_05516 | -
CTBTabc: Crotonobetaine transport in via ABC system | ATP [cytosol] + Crotonobetaine [extracellular space] + H2O [cytosol] -> ADP [cytosol] + Crotonobetaine [cytosol] + H+ [cytosol] + Phosphate [cytosol] | several | - | CMBLPF_06283 and CMBLPF_06284 | -
CYSabc: L-cysteine transport via ABC system | ATP [cytosol] + L-Cysteine [extracellular space] + H2O [cytosol] -> ADP [cytosol] + L-Cysteine [cytosol] + H+ [cytosol] + Phosphate [cytosol] | several | 3.6.3.21 | CMBLPF_04056 or CMBLPF_04351 or CMBLPF_04353 or (CMBLPF_04054 and CMBLPF_04056 and CMBLPF_04351) | -
Clt: Major Facilitator(MFS) TCDB:2.A.1.14.6 | Chloride [extracellular space] <-> Chloride [cytosol] | several | - | CMBLPF_04778 | -
DEXTRINt2: Dextrin transport in via proton symport | Dextrin [extracellular space] + H+ [extracellular space] -> Dextrin [cytosol] + H+ [cytosol] | several | - | - | -
DIPEPabc1: Dipeptide transport via ABC system  ala asp | Ala L asp L [extracellular space] + ATP [cytosol] + H2O [cytosol] -> ADP [cytosol] + Ala L asp L [cytosol] + H+ [cytosol] + Phosphate [cytosol] | several | - | CMBLPF_00629 and CMBLPF_04498 and CMBLPF_04814 and CMBLPF_04977 | -
DIPEPabc10: Dipeptide transport via ABC system  gly glu | ATP [cytosol] + Gly glu L [extracellular space] + H2O [cytosol] -> ADP [cytosol] + Gly glu L [cytosol] + H+ [cytosol] + Phosphate [cytosol] | several | - | CMBLPF_00629 and CMBLPF_04498 and CMBLPF_04814 and CMBLPF_04977 | -
DIPEPabc12: Dipeptide transport via ABC system  met ala | ATP [cytosol] + H2O [cytosol] + Met L ala L C8H16N2O3S [extracellular space] -> ADP [cytosol] + H+ [cytosol] + Met L ala L C8H16N2O3S [cytosol] + Phosphate [cytosol] | several | - | CMBLPF_00629 and CMBLPF_04498 and CMBLPF_04814 and CMBLPF_04977 | -
DIPEPabc13: Dipeptide transport via ABC system  gly asp | ATP [cytosol] + Gly asp L [extracellular space] + H2O [cytosol] -> ADP [cytosol] + Gly asp L [cytosol] + H+ [cytosol] + Phosphate [cytosol] | several | - | CMBLPF_00629 and CMBLPF_04498 and CMBLPF_04814 and CMBLPF_04977 | -
DIPEPabc14: Dipeptide transport via ABC system  gly pro L | ATP [cytosol] + Gly pro L C7H12N2O3 [extracellular space] + H2O [cytosol] -> ADP [cytosol] + Gly pro L C7H12N2O3 [cytosol] + H+ [cytosol] + Phosphate [cytosol] | several | - | CMBLPF_00629 and CMBLPF_04498 and CMBLPF_04814 and CMBLPF_04977 | -
DIPEPabc15: Dipeptide transport via ABC system  cgly | ATP [cytosol] + Cys Gly [extracellular space] + H2O [cytosol] -> ADP [cytosol] + Cys Gly [cytosol] + H+ [cytosol] + Phosphate [cytosol] | several | - | CMBLPF_00629 and CMBLPF_04498 and CMBLPF_04814 and CMBLPF_04977 | -
DIPEPabc3: Dipeptide transport via ABC system  ala glu | Ala L glu L [extracellular space] + ATP [cytosol] + H2O [cytosol] -> ADP [cytosol] + Ala L glu L [cytosol] + H+ [cytosol] + Phosphate [cytosol] | several | - | CMBLPF_00629 and CMBLPF_04498 and CMBLPF_04814 and CMBLPF_04977 | -
DIPEPabc8: Dipeptide transport via ABC system  gly asn | ATP [cytosol] + Gly asn L [extracellular space] + H2O [cytosol] -> ADP [cytosol] + Gly asn L [cytosol] + H+ [cytosol] + Phosphate [cytosol] | several | - | CMBLPF_00629 and CMBLPF_04498 and CMBLPF_04814 and CMBLPF_04977 | -
ETHAt6: Ethanolamine transport inout via proton symport | Ethanolamine [extracellular space] + H+ [extracellular space] -> Ethanolamine [cytosol] + H+ [cytosol] | several | - | CMBLPF_04476 | -
ETHSabc: Ethanesulfonate transport via ABC system | ATP [cytosol] + Ethanesulfonate [extracellular space] + H2O [cytosol] -> ADP [cytosol] + Ethanesulfonate [cytosol] + H+ [cytosol] + Phosphate [cytosol] | several | - | CMBLPF_03142 and CMBLPF_05116 | -
FE2abc: Iron (II) transport via ABC system | ATP [cytosol] + Fe2+ [extracellular space] + H2O [cytosol] -> ADP [cytosol] + Fe2+ [cytosol] + H+ [cytosol] + Phosphate [cytosol] | several | - | CMBLPF_03006 or CMBLPF_04210 or CMBLPF_04876 or CMBLPF_04878 | -
FE3abc: Iron (III) transport via ABC system | ATP [cytosol] + Iron (Fe3+) [extracellular space] + H2O [cytosol] -> ADP [cytosol] + Iron (Fe3+) [cytosol] + H+ [cytosol] + Phosphate [cytosol] | several | 3.6.3.30 | CMBLPF_02722 or CMBLPF_04323 or CMBLPF_04324 or CMBLPF_04327 or CMBLPF_04342 or (CMBLPF_04323 and CMBLPF_04324) or (CMBLPF_04323 and CMBLPF_04342) | -
FEDCabc: Iron  III  dicitrate transport via ABC system | ATP [cytosol] + 2 Citrate [extracellular space] + Iron (Fe3+) [extracellular space] + H2O [cytosol] -> ADP [cytosol] + 2 Citrate [cytosol] + Iron (Fe3+) [cytosol] + H+ [cytosol] + Phosphate [cytosol] | several | - | CMBLPF_04323 or CMBLPF_05483 or CMBLPF_05484 or (CMBLPF_05483 and CMBLPF_05484) | -
FOLt: Folate transport via proton simport | Folate [extracellular space] + H+ [extracellular space] -> Folate [cytosol] + H+ [cytosol] | several | - | - | -
FRUpts: D-fructose transport via PEP:Pyr PTS | D-Fructose [extracellular space] + Phosphoenolpyruvate [cytosol] -> D-Fructose 1-phosphate [cytosol] + Pyruvate [cytosol] | several | - | CMBLPF_03322 or CMBLPF_04256 or (CMBLPF_00393 and CMBLPF_03322) or (CMBLPF_03322 and CMBLPF_04255) or (CMBLPF_00393 and CMBLPF_03322 and CMBLPF_04255) | -
GALCTNt2r: D-galactonate transport via proton symport, reversible | D-Galactonate [extracellular space] + H+ [extracellular space] -> D-Galactonate [cytosol] + H+ [cytosol] | several | - | - | -
GALMAN4abc: Galactomannan transport via ABC system | ATP [cytosol] + Galactomannan(n=4 repeat units mannose, alpha-1,4 man) [extracellular space] + H2O [cytosol] -> ADP [cytosol] + Galactomannan(n=4 repeat units mannose, alpha-1,4 man) [cytosol] + H+ [cytosol] + Phosphate [cytosol] | several | - | CMBLPF_00628 and CMBLPF_00629 and CMBLPF_00630 and CMBLPF_00631 | -
GALMAN6abc: Galactomannan transport via ABC system | ATP [cytosol] + Galactomannan(n=6 repeat units mannose, alpha-1,4 man) [extracellular space] + H2O [cytosol] -> ADP [cytosol] + Galactomannan(n=6 repeat units mannose, alpha-1,4 man) [cytosol] + H+ [cytosol] + Phosphate [cytosol] | several | - | CMBLPF_00628 and CMBLPF_00629 and CMBLPF_00630 and CMBLPF_00631 | -
GALTpts: Galactitol transport via PEP:Pyr PTS | Galactitol [extracellular space] + Phosphoenolpyruvate [cytosol] -> Galactitol 1-phosphate [cytosol] + Pyruvate [cytosol] | several | - | CMBLPF_03322 | -
GALabc: D-galactose transport via ABC system | ATP [cytosol] + D-Galactose [extracellular space] + H2O [cytosol] -> ADP [cytosol] + D-Galactose [cytosol] + H+ [cytosol] + Phosphate [cytosol] | several | 3.6.3.17 | CMBLPF_04423 or (CMBLPF_03710 and CMBLPF_03712) | -
GAMpts: D-glucosamine transport via PEP:Pyr PTS | D-Glucosamine [extracellular space] + Phosphoenolpyruvate [cytosol] -> D-Glucosamine 6-phosphate [cytosol] + Pyruvate [cytosol] | several | - | CMBLPF_03322 or (CMBLPF_03322 and CMBLPF_04255) | -
GLCMAN4abc: Glucomannan transport via ABC system | ATP [cytosol] + Glucomannan (n=4 repeat units, glc beta-1,4 man) [extracellular space] + H2O [cytosol] -> ADP [cytosol] + Glucomannan (n=4 repeat units, glc beta-1,4 man) [cytosol] + H+ [cytosol] + Phosphate [cytosol] | several | - | CMBLPF_00628 and CMBLPF_00629 and CMBLPF_00630 and CMBLPF_00631 | -
GLCMAN6abc: Glucomannan transport via ABC system | ATP [cytosol] + Glucomannan (n=6 repeat units, glc beta-1,4 man) [extracellular space] + H2O [cytosol] -> ADP [cytosol] + Glucomannan (n=6 repeat units, glc beta-1,4 man) [cytosol] + H+ [cytosol] + Phosphate [cytosol] | several | - | CMBLPF_00628 and CMBLPF_00629 and CMBLPF_00630 and CMBLPF_00631 | -
GLCabc: D-glucose transport via ABC system | ATP [cytosol] + D-Glucose [extracellular space] + H2O [cytosol] -> ADP [cytosol] + D-Glucose [cytosol] + H+ [cytosol] + Phosphate [cytosol] | several | 3.6.3.17 | (CMBLPF_00051 and CMBLPF_05762) or (CMBLPF_03710 and CMBLPF_03712) or (CMBLPF_04591 and CMBLPF_05420 and CMBLPF_05421) or (CMBLPF_03271 and CMBLPF_04485 and CMBLPF_05762 and CMBLPF_05765) | -
GLCpts: D-glucose transport via PEP:Pyr PTS | D-Glucose [extracellular space] + Phosphoenolpyruvate [cytosol] -> D-Glucose 6-phosphate [cytosol] + Pyruvate [cytosol] | several | - | CMBLPF_03322 or (CMBLPF_03322 and CMBLPF_04255) | -
GLNabc: L-glutamine transport via ABC system | ATP [cytosol] + L-Glutamine [extracellular space] + H2O [cytosol] -> ADP [cytosol] + L-Glutamine [cytosol] + H+ [cytosol] + Phosphate [cytosol] | several | 3.6.3.21 | CMBLPF_03387 or CMBLPF_04013 or CMBLPF_04056 or CMBLPF_04351 or CMBLPF_04353 or CMBLPF_06144 or (CMBLPF_00778 and CMBLPF_04353) or (CMBLPF_00779 and CMBLPF_04906) or (CMBLPF_02557 and CMBLPF_04054 and CMBLPF_04055) | -
GLUabc: L-glutamate transport via ABC system | ATP [cytosol] + L-Glutamate [extracellular space] + H2O [cytosol] -> ADP [cytosol] + L-Glutamate [cytosol] + H+ [cytosol] + Phosphate [cytosol] | several | 3.6.3.21 | CMBLPF_00776 or CMBLPF_04056 or CMBLPF_04351 or CMBLPF_04353 or (CMBLPF_00779 and CMBLPF_04352) or (CMBLPF_04353 and CMBLPF_04925) | -
GLYBabc: Glycine betaine transport via ABC system | ATP [cytosol] + Glycine betaine [extracellular space] + H2O [cytosol] -> ADP [cytosol] + Glycine betaine [cytosol] + H+ [cytosol] + Phosphate [cytosol] | several | - | CMBLPF_06283 or (CMBLPF_02500 and CMBLPF_05506) or (CMBLPF_06144 and CMBLPF_06280) or (CMBLPF_06283 and CMBLPF_06284) or (CMBLPF_02500 and CMBLPF_05506 and CMBLPF_05507) | -
GLYC3Pabc: Sn-Glycerol 3-phosphate transport via ABC system | ATP [cytosol] + Glycerol 3-phosphate [extracellular space] + H2O [cytosol] -> ADP [cytosol] + Glycerol 3-phosphate [cytosol] + H+ [cytosol] + Phosphate [cytosol] | several | 3.6.3.20 | (CMBLPF_03030 and CMBLPF_03270) or (CMBLPF_03029 and CMBLPF_04538 and CMBLPF_05761 and CMBLPF_05763) | -
GLYabcpp: Glycine transport via ABC system | ATP [cytosol] + Glycine [periplasm] + H2O [cytosol] -> ADP [cytosol] + Glycine [cytosol] + H+ [cytosol] + Phosphate [cytosol] | several | - | (CMBLPF_06139 and CMBLPF_06144) or (CMBLPF_01808 and CMBLPF_01809 and CMBLPF_01810 and CMBLPF_01811) | -
GTHRDt2_1: Glutathione transport | ATP [cytosol] + Reduced glutathione [extracellular space] + H2O [cytosol] -> ADP [cytosol] + Reduced glutathione [cytosol] + H+ [cytosol] + Phosphate [cytosol] | several | - | CMBLPF_05103 or CMBLPF_05514 or (CMBLPF_00779 and CMBLPF_04351) or (CMBLPF_03781 and CMBLPF_05103) or (CMBLPF_04056 and CMBLPF_04351) | -
H2St1: H2s transport (diffusion) | Hydrogen sulfide [cytosol] <-> Hydrogen sulfide [extracellular space] | several | - | none (spontaneous) | -
HDCAt2pp: Hexadecanoate transport via proton symport | H+ [periplasm] + Hexadecanoate (n-C16:0) [periplasm] -> H+ [cytosol] + Hexadecanoate (n-C16:0) [cytosol] | several | - | CMBLPF_01852 | -
HEMEti: Heme transport via ABC system | ATP [cytosol] + H2O [cytosol] + Protoheme [extracellular space] -> ADP [cytosol] + H+ [cytosol] + Protoheme [cytosol] + Phosphate [cytosol] | several | 3.6.3.41 | CMBLPF_04006 | -
HEXSabc: Hexanesulfonate transport via ABC system | ATP [cytosol] + H2O [cytosol] + Hexanesulfonate [extracellular space] -> ADP [cytosol] + H+ [cytosol] + Hexanesulfonate [cytosol] + Phosphate [cytosol] | several | - | CMBLPF_03142 and CMBLPF_05116 | -
HISabc: L-histidine transport via ABC system | ATP [cytosol] + H2O [cytosol] + L-Histidine [extracellular space] -> ADP [cytosol] + H+ [cytosol] + L-Histidine [cytosol] + Phosphate [cytosol] | several | 3.6.3.21 | CMBLPF_00600 or CMBLPF_00601 or CMBLPF_04056 or CMBLPF_04351 or CMBLPF_04353 or CMBLPF_05712 | -
ILEabc: L-isoleucine transport via ABC system | ATP [cytosol] + H2O [cytosol] + L-Isoleucine [extracellular space] -> ADP [cytosol] + H+ [cytosol] + L-Isoleucine [cytosol] + Phosphate [cytosol] | several | - | CMBLPF_04056 or CMBLPF_04351 or CMBLPF_04353 or (CMBLPF_03169 and CMBLPF_06097 and CMBLPF_06139) | -
INSTabc: Inositol transport in via ABC transport | ATP [cytosol] + H2O [cytosol] + Myo-Inositol [extracellular space] -> ADP [cytosol] + H+ [cytosol] + Myo-Inositol [cytosol] + Phosphate [cytosol] | several | - | CMBLPF_00765 and CMBLPF_04516 | -
ISTNTabc: Isethionate transport via ABC system | ATP [cytosol] + H2O [cytosol] + Isethionate [extracellular space] -> ADP [cytosol] + H+ [cytosol] + Isethionate [cytosol] + Phosphate [cytosol] | several | - | CMBLPF_03142 and CMBLPF_05116 | -
Kabc: Potassium ABC transporter | ATP [cytosol] + H2O [cytosol] + Potassium [extracellular space] -> ADP [cytosol] + H+ [cytosol] + Potassium [cytosol] + Phosphate [cytosol] | several | 3.6.3.10, 3.6.3.12 | CMBLPF_00032 and CMBLPF_00034 and CMBLPF_00035 | -
LCTSabc: Lactose transport via ABC system (import) | ATP [cytosol] + H2O [cytosol] + Lactose [extracellular space] -> ADP [cytosol] + H+ [cytosol] + Lactose [cytosol] + Phosphate [cytosol] | several | - | (CMBLPF_00051 and CMBLPF_04289) or (CMBLPF_00051 and CMBLPF_05762) | -
LCYSTabc: Cysteate transport via ABC system | L-Cysteate [extracellular space] + ATP [cytosol] + H2O [cytosol] -> L-Cysteate [cytosol] + ADP [cytosol] + H+ [cytosol] + Phosphate [cytosol] | several | - | CMBLPF_03142 and CMBLPF_05116 | -
LEUabc: L-leucine transport via ABC system | ATP [cytosol] + H2O [cytosol] + L-Leucine [extracellular space] -> ADP [cytosol] + H+ [cytosol] + L-Leucine [cytosol] + Phosphate [cytosol] | several | - | CMBLPF_04056 or CMBLPF_04351 or CMBLPF_04353 or (CMBLPF_03169 and CMBLPF_06097 and CMBLPF_06139) | -
LEUt2r: L leucine reversible transport via proton symport | H+ [extracellular space] + L-Leucine [extracellular space] -> H+ [cytosol] + L-Leucine [cytosol] | several | - | CMBLPF_02790 | -
LYSt3r: L lysine transport out via proton antiport reversible | H+ [extracellular space] + L-Lysine [cytosol] -> H+ [cytosol] + L-Lysine [extracellular space] | several | - | CMBLPF_00307 | -
MALTHPabc | ATP [cytosol] + H2O [cytosol] + Maltoheptaose [extracellular space] -> ADP [cytosol] + H+ [cytosol] + Maltoheptaose [cytosol] + Phosphate [cytosol] | several | - | CMBLPF_04591 and CMBLPF_05420 and CMBLPF_05421 | -
MALTHXabc: Maltohexaose transport via ABC system | ATP [cytosol] + H2O [cytosol] + Maltohexaose [extracellular space] -> ADP [cytosol] + H+ [cytosol] + Maltohexaose [cytosol] + Phosphate [cytosol] | several | - | CMBLPF_04538 and CMBLPF_04592 | -
MALTTRabc: Maltotriose transport via ABC system | ATP [cytosol] + H2O [cytosol] + Maltotriose [extracellular space] -> ADP [cytosol] + H+ [cytosol] + Maltotriose [cytosol] + Phosphate [cytosol] | several | 3.6.3 | CMBLPF_03712 or (CMBLPF_03710 and CMBLPF_03712) or (CMBLPF_04538 and CMBLPF_04592) | -
MALTabc: Maltose transport via ABC system | ATP [cytosol] + H2O [cytosol] + Maltose [extracellular space] -> ADP [cytosol] + H+ [cytosol] + Maltose [cytosol] + Phosphate [cytosol] | several | 3.6.3.19 | CMBLPF_03712 or CMBLPF_04538 or CMBLPF_04592 or (CMBLPF_00051 and CMBLPF_00762) or (CMBLPF_00051 and CMBLPF_05762) or (CMBLPF_03710 and CMBLPF_03712) or (CMBLPF_04483 and CMBLPF_04516) or (CMBLPF_04516 and CMBLPF_05422) or (CMBLPF_04591 and CMBLPF_05420 and CMBLPF_05421) or (CMBLPF_03271 and CMBLPF_04485 and CMBLPF_05762 and CMBLPF_05765) | -
MALTpts: Maltose transport via PEP:Pyr PTS | Maltose [extracellular space] + Phosphoenolpyruvate [cytosol] -> Maltose 6'-phosphate [cytosol] + Pyruvate [cytosol] | several | - | CMBLPF_03322 or (CMBLPF_03322 and CMBLPF_04255) | -
MANBabc: Mannobiose transport via ABC transporter | ATP [cytosol] + H2O [cytosol] + Mannobiose (beta-1,4) [extracellular space] -> ADP [cytosol] + H+ [cytosol] + Mannobiose (beta-1,4) [cytosol] + Phosphate [cytosol] | several | - | CMBLPF_05431 and CMBLPF_05432 and CMBLPF_05433 and CMBLPF_05435 | -
MANTRabc: Mannotriose transport via ABC transporter | ATP [cytosol] + H2O [cytosol] + Mannotriose (beta-1,4) [extracellular space] -> ADP [cytosol] + H+ [cytosol] + Mannotriose (beta-1,4) [cytosol] + Phosphate [cytosol] | several | - | CMBLPF_05431 and CMBLPF_05432 and CMBLPF_05433 and CMBLPF_05435 | -
MANTTRabc: Mannotetraose transport via ABC transporter | ATP [cytosol] + H2O [cytosol] + Mannotetraose [extracellular space] -> ADP [cytosol] + H+ [cytosol] + Mannotetraose [cytosol] + Phosphate [cytosol] | several | - | CMBLPF_05431 and CMBLPF_05432 and CMBLPF_05433 and CMBLPF_05435 | -
MANpts: D-mannose transport via PEP:Pyr PTS | D-Mannose [extracellular space] + Phosphoenolpyruvate [cytosol] -> D-Mannose 6-phosphate [cytosol] + Pyruvate [cytosol] | several | - | CMBLPF_03322 or CMBLPF_04256 or (CMBLPF_03322 and CMBLPF_04255) | -
MELIBabc: Melibiose transport via ABC system (import) | ATP [cytosol] + H2O [cytosol] + Melibiose [extracellular space] -> ADP [cytosol] + H+ [cytosol] + Melibiose [cytosol] + Phosphate [cytosol] | several | - | CMBLPF_03710 and CMBLPF_03712 | -
METDabc: D-methionine transport via ABC system | ATP [cytosol] + H2O [cytosol] + D-Methionine [extracellular space] -> ADP [cytosol] + H+ [cytosol] + D-Methionine [cytosol] + Phosphate [cytosol] | several | - | CMBLPF_00174 or CMBLPF_03387 or CMBLPF_04056 | -
METSRabc: L methionine R oxide transport via ABC system | ATP [cytosol] + H2O [cytosol] + L methionine R oxide [extracellular space] -> ADP [cytosol] + H+ [cytosol] + L methionine R oxide [cytosol] + Phosphate [cytosol] | several | - | CMBLPF_00174 or CMBLPF_04056 | -
METSabc: L methionine S oxide transport via ABC system | ATP [cytosol] + H2O [cytosol] + L Methionine S oxide [extracellular space] -> ADP [cytosol] + H+ [cytosol] + L Methionine S oxide [cytosol] + Phosphate [cytosol] | several | - | CMBLPF_00174 or CMBLPF_04056 | -
METabc: L-methionine transport via ABC system | ATP [cytosol] + H2O [cytosol] + L-Methionine [extracellular space] -> ADP [cytosol] + H+ [cytosol] + L-Methionine [cytosol] + Phosphate [cytosol] | several | - | CMBLPF_00174 or CMBLPF_00175 or CMBLPF_04056 or CMBLPF_04351 or CMBLPF_04353 | -
MGt5: Magnesium transport in/out via permease (no H+) | Magnesium [cytosol] <-> Magnesium [extracellular space] | several | - | CMBLPF_01023 or CMBLPF_02002 | -
MNLpts: Mannitol transport via PEP:Pyr PTS | D-Mannitol [extracellular space] + Phosphoenolpyruvate [cytosol] -> D-Mannitol 1-phosphate [cytosol] + Pyruvate [cytosol] | several | - | CMBLPF_03322 or (CMBLPF_03322 and CMBLPF_04255) | -
MNabc: Manganese transport via ABC system | ATP [cytosol] + H2O [cytosol] + Manganese [extracellular space] -> ADP [cytosol] + H+ [cytosol] + Manganese [cytosol] + Phosphate [cytosol] | several | 3.6.3.35 | CMBLPF_02055 | -
MNt2: Manganese transport in via proton symport | H+ [extracellular space] + Manganese [extracellular space] -> H+ [cytosol] + Manganese [cytosol] | several | - | CMBLPF_00547 | -
MOBDabc: Molybdate transport via ABC system | ATP [cytosol] + H2O [cytosol] + Molybdate [extracellular space] -> ADP [cytosol] + H+ [cytosol] + Molybdate [cytosol] + Phosphate [cytosol] | several | 3.6.3.29 | CMBLPF_01169 or CMBLPF_03707 or CMBLPF_06144 or (CMBLPF_01169 and CMBLPF_06144) | -
MSO3abc: Methanesulfonate transport via ABC system | ATP [cytosol] + H2O [cytosol] + Methanesulfonate [extracellular space] -> ADP [cytosol] + H+ [cytosol] + Methanesulfonate [cytosol] + Phosphate [cytosol] | several | - | CMBLPF_03142 and CMBLPF_05116 | -
NAt3_2: Sodium proton antiporter (H:NA is 2) | 2 H+ [extracellular space] + Sodium [cytosol] -> 2 H+ [cytosol] + Sodium [extracellular space] | several | - | CMBLPF_01223 and CMBLPF_01224 | -
NIabc: Nickel transport via ABC system | ATP [cytosol] + H2O [cytosol] + Nickel [extracellular space] -> ADP [cytosol] + H+ [cytosol] + Nickel [cytosol] + Phosphate [cytosol] | several | 3.6.3.24 | CMBLPF_04977 or (CMBLPF_04464 and CMBLPF_04977) | -
PIabc: Phosphate transport via ABC system | ATP [cytosol] + H2O [cytosol] + Phosphate [extracellular space] -> ADP [cytosol] + H+ [cytosol] + 2 Phosphate [cytosol] | several | 3.6.3.27 | CMBLPF_00524 or (CMBLPF_00521 and CMBLPF_00522 and CMBLPF_00523 and CMBLPF_00524) | -
PPDIMAT: Ppdima translocase | Phenol phthiocerol dimycocerosate (Mtb) [cytosol] -> Phenol phthiocerol dimycocerosate (Mtb) [extracellular space] | several | - | CMBLPF_02410 | -
PPIabc: Diphosphate transport in via ABC system | ATP [cytosol] + H2O [cytosol] + Diphosphate [extracellular space] -> ADP [cytosol] + H+ [cytosol] + Phosphate [cytosol] + Diphosphate [cytosol] | several | - | CMBLPF_00524 | -
PROHISGLUtr: Tripeptide Opp3 transport | ATP [cytosol] + H2O [cytosol] + Proline-histidine-glutamine tripeptide [extracellular space] -> ADP [cytosol] + H+ [cytosol] + Phosphate [cytosol] + Proline-histidine-glutamine tripeptide [cytosol] | several | - | CMBLPF_00629 and CMBLPF_03089 | -
PROabc: L-proline transport via ABC system | ATP [cytosol] + H2O [cytosol] + L-Proline [extracellular space] -> ADP [cytosol] + H+ [cytosol] + Phosphate [cytosol] + L-Proline [cytosol] | several | - | CMBLPF_04056 or CMBLPF_04351 or CMBLPF_04353 or CMBLPF_06283 or (CMBLPF_02500 and CMBLPF_05506) or (CMBLPF_02500 and CMBLPF_05506 and CMBLPF_05507) | -
PTRCabc: Putrescine transport via ABC system | ATP [cytosol] + H2O [cytosol] + Putrescine [extracellular space] -> ADP [cytosol] + H+ [cytosol] + Phosphate [cytosol] + Putrescine [cytosol] | several | 3.6.3.31 | CMBLPF_00858 or CMBLPF_02749 or CMBLPF_04574 or CMBLPF_04937 or CMBLPF_06217 or (CMBLPF_02720 and CMBLPF_05545 and CMBLPF_05548) or (CMBLPF_02773 and CMBLPF_04677 and CMBLPF_05546) or (CMBLPF_02720 and CMBLPF_03192 and CMBLPF_05548 and CMBLPF_05888) or (CMBLPF_02772 and CMBLPF_02773 and CMBLPF_05545 and CMBLPF_05548) or (CMBLPF_03775 and CMBLPF_04285 and CMBLPF_05545 and CMBLPF_05548) | -
RMNabc: L-rhamnose transport (ATP-dependent) | ATP [cytosol] + H2O [cytosol] + L-Rhamnose [extracellular space] -> ADP [cytosol] + H+ [cytosol] + Phosphate [cytosol] + L-Rhamnose [cytosol] | several | - | CMBLPF_00628 and CMBLPF_00629 and CMBLPF_03252 and CMBLPF_03253 and CMBLPF_03254 | -
SERGLUGLNtr: Tripeptide transport | ATP [cytosol] + H2O [cytosol] + Serine-glutamine-glycine tripeptide [extracellular space] -> ADP [cytosol] + H+ [cytosol] + Phosphate [cytosol] + Serine-glutamine-glycine tripeptide [cytosol] | several | - | CMBLPF_00629 and CMBLPF_03089 | -
SERabcpp: L-serine transport via ABC system (periplasm) | ATP [cytosol] + H2O [cytosol] + L-Serine [periplasm] -> ADP [cytosol] + H+ [cytosol] + Phosphate [cytosol] + L-Serine [cytosol] | several | - | CMBLPF_06139 and CMBLPF_06144 | -
SKMt2 | H+ [extracellular space] + Shikimate [extracellular space] -> H+ [cytosol] + Shikimate [cytosol] | several | - | CMBLPF_02666 | -
SMIA1abc: Siderophore Mediated Iron Acquisition: Staphyloferrin A transport via ABC | ATP [cytosol] + H2O [cytosol] + Iron bound extracellular staphyloferrin B [extracellular space] -> ADP [cytosol] + Fe2+ [cytosol] + H+ [cytosol] + Phosphate [cytosol] + Staphyloferrin B [cytosol] | several | - | - | -
STFRNBt | Staphyloferrin B [cytosol] -> Staphyloferrin B [extracellular space] | several | - | CMBLPF_03510 | -
SO4t2: Sulfate transport in via proton symport | H+ [extracellular space] + Sulfate [extracellular space] -> H+ [cytosol] + Sulfate [cytosol] | several | - | CMBLPF_03946 or CMBLPF_04018 | -
SPMDabc: Spermidine transport via ABC system | ATP [cytosol] + H2O [cytosol] + Spermidine [extracellular space] -> ADP [cytosol] + H+ [cytosol] + Phosphate [cytosol] + Spermidine [cytosol] | several | 3.6.3.31 | CMBLPF_04285 or CMBLPF_05545 or (CMBLPF_02720 and CMBLPF_05545 and CMBLPF_05548) or (CMBLPF_02773 and CMBLPF_04677 and CMBLPF_05546) or (CMBLPF_02720 and CMBLPF_03192 and CMBLPF_05548 and CMBLPF_05888) or (CMBLPF_02772 and CMBLPF_02773 and CMBLPF_05545 and CMBLPF_05548) | -
SUCRabcpp_syn: Sucrose ABC transporter (periplasm) | ATP [cytosol] + H2O [cytosol] + Sucrose [periplasm] -> ADP [cytosol] + H+ [cytosol] + Phosphate [cytosol] + Sucrose [cytosol] | several | - | CMBLPF_00836 and CMBLPF_00837 and CMBLPF_00838 and CMBLPF_04591 | -
SUCpts: Sucrose transport via PEP:Pyr PTS | Phosphoenolpyruvate [cytosol] + Sucrose [extracellular space] -> Pyruvate [cytosol] + Sucrose 6-phosphate [cytosol] | several | - | CMBLPF_03322 or (CMBLPF_03322 and CMBLPF_04255) | -
SULAabc: Sulfoacetate transport via ABC system | ATP [cytosol] + H2O [cytosol] + Sulfoacetate [extracellular space] -> ADP [cytosol] + H+ [cytosol] + Phosphate [cytosol] + Sulfoacetate [cytosol] | several | - | CMBLPF_03142 and CMBLPF_05116 | -
SULabc: Sulfate transport via ABC system | ATP [cytosol] + H2O [cytosol] + Sulfate [extracellular space] -> ADP [cytosol] + H+ [cytosol] + Phosphate [cytosol] + Sulfate [cytosol] | several | 3.6.3.25 | CMBLPF_01169 or CMBLPF_02546 or CMBLPF_05536 or (CMBLPF_01169 and CMBLPF_06144) or (CMBLPF_02721 and CMBLPF_03192 and CMBLPF_05874) or (CMBLPF_02543 and CMBLPF_02544 and CMBLPF_02545 and CMBLPF_02546) | -
St: Sulfur diffusion | Sulfur [extracellular space] <-> Sulfur [cytosol] | several | - | none (spontaneous) | -
TAURabc: Taurine transport via ABC system | ATP [cytosol] + H2O [cytosol] + Taurine [extracellular space] -> ADP [cytosol] + H+ [cytosol] + Phosphate [cytosol] + Taurine [cytosol] | several | 3.6.3.36 | CMBLPF_00178 or CMBLPF_00179 or CMBLPF_02424 or CMBLPF_05116 or (CMBLPF_02423 and CMBLPF_02424) or (CMBLPF_03142 and CMBLPF_05116) | -
TREabc: Trehalose  transport via ABC system | ATP [cytosol] + H2O [cytosol] + Trehalose [extracellular space] -> ADP [cytosol] + H+ [cytosol] + Phosphate [cytosol] + Trehalose [cytosol] | several | - | CMBLPF_03712 or (CMBLPF_04591 and CMBLPF_05420 and CMBLPF_05421) | -
TREpts: Trehalose transport via PEP:Pyr PTS | Phosphoenolpyruvate [cytosol] + Trehalose [extracellular space] -> Pyruvate [cytosol] + Alpha,alpha'-Trehalose 6-phosphate [cytosol] | several | 2.7.1.69 | CMBLPF_03322 or (CMBLPF_03322 and CMBLPF_04255) | -
TSULabc: Thiosulfate transport via ABC system | ATP [cytosol] + H2O [cytosol] + Thiosulfate [extracellular space] -> ADP [cytosol] + H+ [cytosol] + Phosphate [cytosol] + Thiosulfate [cytosol] | several | 3.6.3.25 | CMBLPF_01169 or (CMBLPF_01169 and CMBLPF_06144) or (CMBLPF_02721 and CMBLPF_03192 and CMBLPF_05874) | -
TTRCYCtm: Tetracyline/H+ Antiport | H+ [extracellular space] + Tetracycline [cytosol] -> H+ [cytosol] + Tetracycline [extracellular space] | several | - | CMBLPF_00120 | -
VALabc: L-valine transport via ABC system | ATP [cytosol] + H2O [cytosol] + L-Valine [extracellular space] -> ADP [cytosol] + H+ [cytosol] + Phosphate [cytosol] + L-Valine [cytosol] | several | - | CMBLPF_04056 or CMBLPF_04351 or CMBLPF_04353 or (CMBLPF_03169 and CMBLPF_06097 and CMBLPF_06139) | -
VALt2r: L valine reversible transport via proton symport | H+ [extracellular space] + L-Valine [extracellular space] -> H+ [cytosol] + L-Valine [cytosol] | several | - | CMBLPF_02790 | -
XYLabc: D-xylose transport via ABC system | ATP [cytosol] + H2O [cytosol] + D-Xylose [extracellular space] -> ADP [cytosol] + H+ [cytosol] + Phosphate [cytosol] + D-Xylose [cytosol] | several | - | (CMBLPF_05434 and CMBLPF_05435) or (CMBLPF_00741 and CMBLPF_03285 and CMBLPF_04236) or (CMBLPF_00628 and CMBLPF_03090 and CMBLPF_03252 and CMBLPF_03253 and CMBLPF_03254) | -
XYLt2: D-xylose transport in via proton symport | H+ [extracellular space] + D-Xylose [extracellular space] -> H+ [cytosol] + D-Xylose [cytosol] | several | - | CMBLPF_00050 | -
ACTNabc: Acetoin transport via ABC system | R Acetoin [extracellular space] + ATP [cytosol] + H2O [cytosol] -> R Acetoin [cytosol] + ADP [cytosol] + H+ [cytosol] + Phosphate [cytosol] | several | - | CMBLPF_01579 or (CMBLPF_01578 and CMBLPF_04013) | -
ACTNabc1: Acetoin efflux  via ABC system | R Acetoin [cytosol] + ATP [cytosol] + H2O [cytosol] -> R Acetoin [extracellular space] + ADP [cytosol] + H+ [cytosol] + Phosphate [cytosol] | several | - | CMBLPF_01578 and CMBLPF_04013 | -
Cuabc: Copper transport via ABC system | ATP [cytosol] + Copper [extracellular space] + H2O [cytosol] -> ADP [cytosol] + Copper [cytosol] + H+ [cytosol] + Phosphate [cytosol] | several | 3.6.3.4 | CMBLPF_00020 | -
Cut1: Copper export via ATPase | ATP [cytosol] + Copper [cytosol] + H2O [cytosol] -> ADP [cytosol] + Copper [extracellular space] + H+ [cytosol] + Phosphate [cytosol] | several | 3.6.3.4 | CMBLPF_00020 or CMBLPF_06067 | -
RIBabc: D-ribose transport via ABC system | ATP [cytosol] + H2O [cytosol] + D-Ribose [extracellular space] -> ADP [cytosol] + H+ [cytosol] + Phosphate [cytosol] + D-Ribose [cytosol] | several | 3.6.3.17 | (CMBLPF_00051 and CMBLPF_05762) or (CMBLPF_03659 and CMBLPF_04424) or (CMBLPF_03284 and CMBLPF_03797 and CMBLPF_06163) or (CMBLPF_03658 and CMBLPF_04424 and CMBLPF_04634) or (CMBLPF_04403 and CMBLPF_04425 and CMBLPF_04892) or (CMBLPF_04423 and CMBLPF_04424 and CMBLPF_06163) or (CMBLPF_04591 and CMBLPF_05420 and CMBLPF_05421) or (CMBLPF_03271 and CMBLPF_04485 and CMBLPF_05762 and CMBLPF_05765) or (CMBLPF_04233 and CMBLPF_04424 and CMBLPF_04634 and CMBLPF_06165) | -
RIBabc1: D ribose transport out via ABC system | ATP [cytosol] + H2O [cytosol] + D-Ribose [cytosol] -> ADP [cytosol] + H+ [cytosol] + Phosphate [cytosol] + D-Ribose [extracellular space] | several | - | CMBLPF_04233 and CMBLPF_04424 and CMBLPF_04634 and CMBLPF_06165 | -
ZN2t4: Zinc transport out via antiport | H+ [extracellular space] + Potassium [extracellular space] + Zinc [cytosol] -> H+ [cytosol] + Potassium [cytosol] + Zinc [extracellular space] | several | - | CMBLPF_01198 | -
ZNabc: Zinc transport via ABC system | ATP [cytosol] + H2O [cytosol] + Zinc [extracellular space] -> ADP [cytosol] + H+ [cytosol] + Phosphate [cytosol] + Zinc [cytosol] | several | 3.6.3.5 | CMBLPF_04977 or CMBLPF_05485 | -
Boundary reactions, extracellular space, both ways: Guanosine 3 phosphate; 1-deoxy-D-xylulose; Phenol palmitic acid.
Boundary reactions, cytosol, both ways: Arsenite.
Boundary reactions, extracellular space, leaves the system: Pimelate.

Genes: CMBLPF_03322, CMBLPF_04255, CMBLPF_01579, CMBLPF_01578, CMBLPF_04013, CMBLPF_04056, CMBLPF_04351, CMBLPF_04353, CMBLPF_03169, CMBLPF_06097, CMBLPF_06139, CMBLPF_05422, CMBLPF_04484, CMBLPF_04485, CMBLPF_05761, CMBLPF_00050, CMBLPF_00776, CMBLPF_00779, CMBLPF_04352, CMBLPF_01043, CMBLPF_03142, CMBLPF_05116, CMBLPF_00543, CMBLPF_05237, CMBLPF_01198, CMBLPF_05432, CMBLPF_05435, CMBLPF_05431, CMBLPF_05433, CMBLPF_06283, CMBLPF_06144, CMBLPF_06280, CMBLPF_06282, CMBLPF_06284, CMBLPF_01044, CMBLPF_02699, CMBLPF_04977, CMBLPF_05333, CMBLPF_05516, CMBLPF_04054, CMBLPF_04778, CMBLPF_00020, CMBLPF_06067, CMBLPF_00629, CMBLPF_04498, CMBLPF_04814, CMBLPF_04476, CMBLPF_03006, CMBLPF_04210, CMBLPF_04876, CMBLPF_04878, CMBLPF_02722, CMBLPF_04323, CMBLPF_04324, CMBLPF_04327, CMBLPF_04342, CMBLPF_05483, CMBLPF_05484, CMBLPF_04256, CMBLPF_00393, CMBLPF_00628, CMBLPF_00630, CMBLPF_00631, CMBLPF_04423, CMBLPF_03710, CMBLPF_03712, CMBLPF_00051, CMBLPF_05762, CMBLPF_04591, CMBLPF_05420, CMBLPF_05421, CMBLPF_03271, CMBLPF_05765, CMBLPF_03387, CMBLPF_00778, CMBLPF_04906, CMBLPF_02557, CMBLPF_04055, CMBLPF_04925, CMBLPF_02500, CMBLPF_05506, CMBLPF_05507, CMBLPF_03030, CMBLPF_03270, CMBLPF_03029, CMBLPF_04538, CMBLPF_05763, CMBLPF_01808, CMBLPF_01809, CMBLPF_01810, CMBLPF_01811, CMBLPF_05103, CMBLPF_05514, CMBLPF_03781, CMBLPF_01852, CMBLPF_04006, CMBLPF_00600, CMBLPF_00601, CMBLPF_05712, CMBLPF_00765, CMBLPF_04516, CMBLPF_00032, CMBLPF_00034, CMBLPF_00035, CMBLPF_02412, CMBLPF_04289, CMBLPF_02790, CMBLPF_00307, CMBLPF_04592, CMBLPF_00762, CMBLPF_04483, CMBLPF_00174, CMBLPF_00175, CMBLPF_01023, CMBLPF_02002, CMBLPF_02055, CMBLPF_00547, CMBLPF_01169, CMBLPF_03707, CMBLPF_01223, CMBLPF_01224, CMBLPF_04464, CMBLPF_00524, CMBLPF_00521, CMBLPF_00522, CMBLPF_00523, CMBLPF_02410, CMBLPF_03089, CMBLPF_00858, CMBLPF_02749, CMBLPF_04574, CMBLPF_04937, CMBLPF_06217, CMBLPF_02720, CMBLPF_05545, CMBLPF_05548, CMBLPF_02773, CMBLPF_04677, CMBLPF_05546, CMBLPF_03192, CMBLPF_05888, CMBLPF_02772, CMBLPF_03775, CMBLPF_04285, CMBLPF_03659, CMBLPF_04424, CMBLPF_03284, CMBLPF_03797, CMBLPF_06163, CMBLPF_03658, CMBLPF_04634, CMBLPF_04403, CMBLPF_04425, CMBLPF_04892, CMBLPF_04233, CMBLPF_06165, CMBLPF_03252, CMBLPF_03253, CMBLPF_03254, CMBLPF_02666, CMBLPF_03946, CMBLPF_04018, CMBLPF_03510, CMBLPF_00836, CMBLPF_00837, CMBLPF_00838, CMBLPF_02546, CMBLPF_05536, CMBLPF_02721, CMBLPF_05874, CMBLPF_02543, CMBLPF_02544, CMBLPF_02545, CMBLPF_00178, CMBLPF_00179, CMBLPF_02424, CMBLPF_02423, CMBLPF_00120, CMBLPF_05434, CMBLPF_00741, CMBLPF_03285, CMBLPF_04236, CMBLPF_03090, CMBLPF_05485